Tryptophan metabolism in Homo sapiens
Subsystem of blankName (kaist-sbml/BtaSBML2964), a genome-scale metabolic model of Homo sapiens. It holds 18 reactions and 27 genes.

reaction | equation | compartment | EC | gene rule | PMID
MAR03164: (S)-3-hydroxybutanoyl-CoA hydro-lyase | crotonyl-CoA + H2O => (S)-3-hydroxybutyryl-CoA | mitochondria | 4.2.1.17 | HADHA and EHHADH and ECHS1 | 1735445, 8012501, 8188243, 13295248
MAR03166: (S)-3-Hydroxybutanoyl-CoA:NAD+ oxidoreductase | (S)-3-hydroxybutyryl-CoA + NAD+ => acetoacetyl-CoA + H+ + NADH | mitochondria | 1.1.1.35, 1.1.1.211 | (HSD17B10 and HADHA and HADH) or EHHADH | 10231530, 10329704, 1651711, 1735445, 6773478, 7150615, 8188243, 8687463, 9553139, 8687463, 10231530
MAR03885: acetyl-CoA:acetyl-CoA C-acetyltransferase | acetoacetyl-CoA + CoA <=> 2 acetyl-CoA | mitochondria | 2.3.1.9 | ACAT1 or ACAA1 or ACAA2 or ACAT2 | 10064897, 10806397, 1121274, 11330060, 15733928, 1679347, 16927236, 17236799, 1735445, 1979337, 3194209, 6131897, 6378901, 7911016, 8241273, 3709573
MAR04250 | 2-amino-3-carboxymuconate semialdehyde => H+ + H2O + quinolinate | cytosol | - | - | -
MAR08092: 3-Hydroxykynurenamine:oxygen oxidoreductase(deaminating)(flavin-containing) | 3-hydroxykynurenamine + O2 => 4,8-dihydroxyquinoline + H+ + H2O2 + NH3 | cytosol | 1.4.3.4 | MAOB or MAOA | -
MAR08563: Indole-3-acetaldehyde:NAD+ oxidoreductase | H2O + indole-3-acetaldehyde + NAD+ => 2 H+ + indoleacetate + NADH | mitochondria | 1.2.1.4, 1.2.1.5 | ALDH2 or ALDH1B1 or ALDH7A1 or ALDH9A1 or ALDH3A2 | -
MAR08564 | AKG + kynurenine => 4-(2-aminophenyl)-2,4-dioxobutanoate + glutamate | cytosol | 2.6.1.7 | AADAT or KYAT3 or KYAT1 | -
MAR08565 | 4-(2-aminophenyl)-2,4-dioxobutanoate => 4-hydroxy-2-quinolinecarboxylic acid + H2O | cytosol | - | - | -
MAR08566 | H+ + melatonin + NADPH + O2 => 6-hydroxymelatonin + H2O + NADP+ | cytosol | 1.14.14.1 | CYP1B1 or CYP1A1 or CYP1A2 | -
MAR03119 | H2O + melatonin <=> 6-hydroxymelatonin + 2 H+ | cytosol | 3.4.21.59 | - | 12044950
MAR02765: Kynurenine-Oxoglutarate Transaminase | AKG + kynurenine <=> glutamate + H2O + 4-hydroxy-2-quinolinecarboxylic acid | mitochondria | 2.6.1.7 | AADAT or KYAT3 | 10756023
MAR03048: Kynurenine-Oxoglutarate Transaminase | AKG + 3-hydroxy-L-kynurenine <=> glutamate + H2O + xanthurenate | mitochondria | 2.6.1.7 | AADAT | 10559215, 8908429
MAR02858: Alcohol Dehydrogenase | NADP+ + 5-hydroxytryptophol <=> H+ + NADPH + 5-hydroxyindoleacetaldehyde | mitochondria | 1.1.1.1 | ADHFE1 | 10336614
MAR00051: 5-Hydroxyindoleacetaldehyde:NAD+ Oxidoreductase, Mitochondrial | H2O + NAD+ + 5-hydroxyindoleacetaldehyde => 2 H+ + NADH + 5-hydroxyindoleacetate | mitochondria | 1.5.1.12 | ALDH2 or ALDH1B1 or ALDH4A1 | 11306106
MAR03120 | 4 H+ + 3 melatonin + 4 O2- => 3 formyl-N-acetyl-5-methoxykynurenamine + 2 H2O | cytosol | 2.5.1.18 | - | 12044950
MAR03124: Glutathione Transferase | GSH + 3-hydroxykynurenine-O-beta-D-glucoside <=> H2O + glutathionyl-3-hydroxykynurenine glucoside | mitochondria | 2.5.1.18 | MGST1 or GSTZ1 or GSTK1 | 10409626
MAR03168 | H2O + melatonin <=> H+ + melatonin radical | cytosol | 3.4.15.1 | - | 12044950
MAR03255 | melatonin radical => cyclic-3-hydroxymelatonin + H+ | cytosol | - | - | 12044950

Genes: HADHA, EHHADH, ECHS1, HSD17B10, HADH, ACAT1, ACAA1, ACAA2, ACAT2, MAOB, MAOA, ALDH2, ALDH1B1, ALDH7A1, ALDH9A1, ALDH3A2, AADAT, KYAT3, KYAT1, CYP1B1, CYP1A1, CYP1A2, ALDH4A1, ADHFE1, MGST1, GSTZ1, GSTK1